A KEGG organism pathway
Organism: Streptococcus pyogenes M1 GAS (serotype M1) (Prokaryotes > Bacteria > Bacilli > Streptococcus)
The steps and any description are KEGG's general ones. This genome's genes are matched to them by orthology.

[Reaction sequence 1 (genes listed for only part of it)]
(1) IMP => Xanthosine 5'-phosphate. IMP + NAD+ + H2O <=> Xanthosine 5'-phosphate + NADH + H+ (R01130, EC 1.1.1.205). Catalysed by IMP dehydrogenase: guaB (SPy_2206).
(2) Xanthosine 5'-phosphate => GMP. ATP + Xanthosine 5'-phosphate + Ammonia <=> AMP + Diphosphate + GMP (R01230, EC 6.3.5.2). Catalysed by GMP synthase (glutamine-hydrolysing): guaA (SPy_1204). Alternatively: ATP + Xanthosine 5'-phosphate + L-Glutamine + H2O <=> AMP + Diphosphate + GMP + L-Glutamate (R01231, EC 6.3.5.2). Catalysed by GMP synthase (glutamine-hydrolysing): guaA.
(3) GMP <=> GDP. ATP + GMP <=> ADP + GDP (R00332, EC 2.7.4.8). Catalysed by guanylate kinase: gmk (SPy_1632).
(4) GDP <=> GTP. Reaction R00330. No gene is listed for this step.

[Reaction sequence 2 (genes listed for only part of it)]
(1) ADP => dADP. dADP + Thioredoxin disulfide + H2O <=> Thioredoxin + ADP (R02017, EC 1.17.4.1). Catalysed by ribonucleoside-diphosphate reductase alpha chain: nrdE.1 (SPy_0427), nrdE.2 (SPy_1375); ribonucleoside-diphosphate reductase beta chain: nrdF.1 (SPy_0425), nrdF.2 (SPy_1378).
(2) dADP <=> dATP. Reaction R01137. No gene is listed for this step.
(3) New starting compound: GDP => dGDP. dGDP + Thioredoxin disulfide + H2O <=> GDP + Thioredoxin (R02019, EC 1.17.4.1). Catalysed by ribonucleoside-diphosphate reductase alpha chain: nrdE.1, nrdE.2; ribonucleoside-diphosphate reductase beta chain: nrdF.1, nrdF.2.
(4) dGDP <=> dGTP. Reaction R01857. No gene is listed for this step.
(5) New starting compound: CDP => dCDP. dCDP + Thioredoxin disulfide + H2O <=> Thioredoxin + CDP (R02024, EC 1.17.4.1). Catalysed by ribonucleoside-diphosphate reductase alpha chain: nrdE.1, nrdE.2; ribonucleoside-diphosphate reductase beta chain: nrdF.1, nrdF.2.
(6) dCDP <=> dCTP. Reaction R02326. No gene is listed for this step.
(7) New starting compound: UDP <=> dUDP. dUDP + Thioredoxin disulfide + H2O <=> Thioredoxin + UDP (R02018, EC 1.17.4.1). Catalysed by ribonucleoside-diphosphate reductase alpha chain: nrdE.1, nrdE.2; ribonucleoside-diphosphate reductase beta chain: nrdF.1, nrdF.2.
(8) dUDP <=> dUTP. Reaction R02331. No gene is listed for this step.

[Reaction sequence 3 (genes listed for only part of it)]
(1) UDP <=> dUDP. Reaction R02018 (nrdE.1, nrdE.2, nrdF.1, nrdF.2), as in step 7 of reaction sequence 2.
(2) dUDP <=> dUTP. Reaction R02331. No gene is listed for this step.
(3) dUTP => dUMP. dUTP + H2O <=> dUMP + Diphosphate (R02100, EC 3.6.1.23). Catalysed by dUTP diphosphatase: SPy_0235.
(4) dUMP => dTMP. dUMP + 5,10-Methylenetetrahydrofolate <=> Dihydrofolate + dTMP (R02101, EC 2.1.1.45). Catalysed by thymidylate synthase: thyA (SPy_0882).
(5) dTMP => dTDP. ATP + dTMP <=> ADP + dTDP (R02094, EC 2.7.4.9). Catalysed by dTMP kinase: tmk (SPy_0399).
(6) dTDP <=> dTTP. Reaction R02093. No gene is listed for this step.

[Reaction sequence 4 (genes listed for only part of it)]
(1) IMP => N6-(1,2-Dicarboxyethyl)-AMP. GTP + IMP + L-Aspartate <=> GDP + Orthophosphate + N6-(1,2-Dicarboxyethyl)-AMP (R01135, EC 6.3.4.4). Catalysed by adenylosuccinate synthase: purA (SPy_0160).
(2) N6-(1,2-Dicarboxyethyl)-AMP => AMP. N6-(1,2-Dicarboxyethyl)-AMP <=> Fumarate + AMP (R01083, EC 4.3.2.2). Catalysed by adenylosuccinate lyase: purB (SPy_0036).
(3) AMP <=> ADP. ATP + AMP <=> 2 ADP (R00127, EC 2.7.4.3). Catalysed by adenylate kinase: adk (SPy_0074).
(4) ADP <=> ATP. Reaction R00331. No gene is listed for this step.

[Reaction sequence 5 (genes listed for only part of it)]
(1) UMP <=> UDP. ATP + UMP <=> ADP + UDP (R00158, EC 2.7.4.22). Catalysed by uridylate kinase: pyrH (SPy_0462).
(2) UDP <=> UTP. Reaction R00156. No gene is listed for this step.
(3) UTP => CTP. ATP + UTP + Ammonia <=> ADP + Orthophosphate + CTP (R00571, EC 6.3.4.2). Catalysed by CTP synthase: pyrG (SPy_1894). Alternatively: ATP + UTP + L-Glutamine + H2O <=> ADP + Orthophosphate + CTP + L-Glutamate (R00573, EC 6.3.4.2). Catalysed by CTP synthase: pyrG.
(4) CTP <=> CDP. Reaction R00570. No gene is listed for this step.

[Reaction sequence 6 (genes listed for only part of it)]
(1) GMP => Guanosine. GMP + H2O <=> Guanosine + Orthophosphate (R01227, EC 3.1.3.5). Catalysed by 5'-nucleotidase: SPy_0872.
(2) Guanosine <=> Guanine. Guanosine + Orthophosphate <=> Guanine + alpha-D-Ribose 1-phosphate (R02147, EC 2.4.2.1). Catalysed by purine-nucleoside phosphorylase: punA (SPy_0892); purine-nucleoside phosphorylase: deoD2 (SPy_0894).
(3) Guanine => Xanthine. Reaction R01676. No gene is listed for this step.
(4) Xanthine => Urate. Reaction R02103 or R02107. No gene is listed for this step.

[Further reactions]
- IMP => Inosine. IMP + H2O <=> Inosine + Orthophosphate (R01126, EC 3.1.3.5). Catalysed by 5'-nucleotidase: SPy_0872.
- AMP => Adenosine. AMP + H2O <=> Adenosine + Orthophosphate (R00183, EC 3.1.3.5). Catalysed by 5'-nucleotidase: SPy_0872.
- Inosine <=> Hypoxanthine. Inosine + Orthophosphate <=> Hypoxanthine + alpha-D-Ribose 1-phosphate (R01863, EC 2.4.2.1). Catalysed by purine-nucleoside phosphorylase: punA; purine-nucleoside phosphorylase: deoD2.
- Adenine <=> AMP. AMP + Diphosphate <=> Adenine + 5-Phospho-alpha-D-ribose 1-diphosphate (R00190, EC 2.4.2.7). Catalysed by adenine phosphoribosyltransferase: apt (SPy_0927).
- GMP => IMP. IMP + Ammonia + NADP+ <=> GMP + NADPH + H+ (R01134, EC 1.7.1.7). Catalysed by GMP reductase: SPy_1135.
- dGMP => Deoxyguanosine. dGMP + H2O <=> Deoxyguanosine + Orthophosphate (R01968, EC 3.1.3.5). Catalysed by 5'-nucleotidase: SPy_0872.
- Deoxyguanosine <=> Guanine. Deoxyguanosine + Orthophosphate <=> Guanine + 2-Deoxy-D-ribose 1-phosphate (R01969, EC 2.4.2.1). Catalysed by purine-nucleoside phosphorylase: punA; purine-nucleoside phosphorylase: deoD2.
- Guanine => GMP. GMP + Diphosphate <=> Guanine + 5-Phospho-alpha-D-ribose 1-diphosphate (R01229, EC 2.4.2.22). Catalysed by xanthine phosphoribosyltransferase: xpt (SPy_1136).
- dGMP <=> dGDP. ATP + dGMP <=> ADP + dGDP (R02090, EC 2.7.4.8). Catalysed by guanylate kinase: gmk.
- Uracil => UMP. UMP + Diphosphate <=> Uracil + 5-Phospho-alpha-D-ribose 1-diphosphate (R00966, EC 2.4.2.9). Catalysed by uracil phosphoribosyltransferase: upp (SPy_0392); pyrimidine operon attenuation protein / uracil phosphoribosyltransferase: pyrR (SPy_0830).
- UMP => Uridine. UMP + H2O <=> Uridine + Orthophosphate (R00963, EC 3.1.3.5, 3.1.3.-). Catalysed by 5'-nucleotidase: SPy_0872; pyrimidine 5'-nucleotidase: SPy_1066.
- Uridine => UMP. ATP + Uridine <=> ADP + UMP (R00964, EC 2.7.1.48). Catalysed by uridine kinase: udk (SPy_1368).
- Uridine => UMP. GTP + Uridine <=> GDP + UMP (R00968, EC 2.7.1.48). Catalysed by uridine kinase: udk.
- Uridine <=> Uracil. Uridine + Orthophosphate <=> Uracil + alpha-D-Ribose 1-phosphate (R01876, EC 2.4.2.3). Catalysed by uridine phosphorylase: udp (SPy_1869).
- CMP => Cytidine. CMP + H2O <=> Cytidine + Orthophosphate (R00511, EC 3.1.3.5, 3.1.3.-). Catalysed by 5'-nucleotidase: SPy_0872; pyrimidine 5'-nucleotidase: SPy_1066.
- Cytidine => CMP. ATP + Cytidine <=> ADP + CMP (R00513, EC 2.7.1.48). Catalysed by uridine kinase: udk.
- CMP <=> CDP. ATP + CMP <=> ADP + CDP (R00512, EC 2.7.4.25). Catalysed by CMP/dCMP kinase: cmk (SPy_0803).
- Cytidine => CMP. GTP + Cytidine <=> GDP + CMP (R00517, EC 2.7.1.48). Catalysed by uridine kinase: udk.
- Cytidine => Uridine. Cytidine + H2O <=> Uridine + Ammonia (R01878, EC 3.5.4.5). Catalysed by cytidine deaminase: cdd (SPy_1230).
- dCMP => dUMP. dCMP + H2O <=> dUMP + Ammonia (R01663, EC 3.5.4.12). Catalysed by dCMP deaminase: comEB (SPy_1823).
- dUMP => dUDP. ATP + dUMP <=> ADP + dUDP (R02098, EC 2.7.4.9). Catalysed by dTMP kinase: tmk.
- dUMP => Deoxyuridine. dUMP + H2O <=> Deoxyuridine + Orthophosphate (R02102, EC 3.1.3.5, 3.1.3.-). Catalysed by 5'-nucleotidase: SPy_0872; pyrimidine 5'-nucleotidase: SPy_1066.
- Deoxyuridine => dUMP. ATP + Deoxyuridine <=> ADP + dUMP (R02099, EC 2.7.1.21). Catalysed by thymidine kinase: tdk2 (SPy_1140).
- dCMP => Deoxycytidine. dCMP + H2O <=> Deoxycytidine + Orthophosphate (R01664, EC 3.1.3.5, 3.1.3.-). Catalysed by 5'-nucleotidase: SPy_0872; pyrimidine 5'-nucleotidase: SPy_1066.
- dCMP <=> dCDP. ATP + dCMP <=> ADP + dCDP (R01665, EC 2.7.4.25). Catalysed by CMP/dCMP kinase: cmk.
- Deoxycytidine => Deoxyuridine. Deoxycytidine + H2O <=> Deoxyuridine + Ammonia (R02485, EC 3.5.4.5). Catalysed by cytidine deaminase: cdd.
- dTMP => Thymidine. dTMP + H2O <=> Thymidine + Orthophosphate (R01569, EC 3.1.3.5, 3.1.3.-). Catalysed by 5'-nucleotidase: SPy_0872; pyrimidine 5'-nucleotidase: SPy_1066.
- Thymidine => dTMP. ATP + Thymidine <=> ADP + dTMP (R01567, EC 2.7.1.21). Catalysed by thymidine kinase: tdk2.
- Adenosine <=> Adenine. Adenosine + Orthophosphate <=> Adenine + alpha-D-Ribose 1-phosphate (R01561, EC 2.4.2.1). Catalysed by purine-nucleoside phosphorylase: punA; purine-nucleoside phosphorylase: deoD2.
- Xanthine => Xanthosine 5'-phosphate. Xanthosine 5'-phosphate + Diphosphate <=> Xanthine + 5-Phospho-alpha-D-ribose 1-diphosphate (R02142, EC 2.4.2.22). Catalysed by xanthine phosphoribosyltransferase: xpt.
- Xanthosine 5'-phosphate => Xanthosine. Xanthosine 5'-phosphate + H2O <=> Xanthosine + Orthophosphate (R02719, EC 3.1.3.5). Catalysed by 5'-nucleotidase: SPy_0872.
- Xanthosine <=> Xanthine. Xanthosine + Orthophosphate <=> Xanthine + alpha-D-Ribose 1-phosphate (R02297, EC 2.4.2.1). Catalysed by purine-nucleoside phosphorylase: punA; purine-nucleoside phosphorylase: deoD2.
- ATP => dATP. ATP + Formate <=> dATP + CO2 + H2O (R11634, EC 1.1.98.6). Catalysed by ribonucleoside-triphosphate reductase (formate): nrdD (SPy_2110).
- GTP => dGTP. GTP + Formate <=> dGTP + CO2 + H2O (R11633, EC 1.1.98.6). Catalysed by ribonucleoside-triphosphate reductase (formate): nrdD.
- UTP => dUTP. UTP + Formate <=> dUTP + CO2 + H2O (R11635, EC 1.1.98.6). Catalysed by ribonucleoside-triphosphate reductase (formate): nrdD.
- CTP => dCTP. CTP + Formate <=> dCTP + CO2 + H2O (R11636, EC 1.1.98.6). Catalysed by ribonucleoside-triphosphate reductase (formate): nrdD.
- XTP => Xanthosine 5'-phosphate. XTP + H2O <=> Xanthosine 5'-phosphate + Diphosphate (R02720, EC 3.6.1.66). Catalysed by XTP/dITP diphosphohydrolase: SPy_0362.
- dITP => 2'-Deoxyinosine 5'-phosphate. dITP + H2O <=> 2'-Deoxyinosine 5'-phosphate + Diphosphate (R03531, EC 3.6.1.66). Catalysed by XTP/dITP diphosphohydrolase: SPy_0362.
- 2'-Deoxyinosine 5'-phosphate => Deoxyinosine. 2'-Deoxyinosine 5'-phosphate + H2O <=> Deoxyinosine + Orthophosphate (R12958, EC 3.1.3.5). Catalysed by 5'-nucleotidase: SPy_0872.
- Deoxyinosine <=> Hypoxanthine. Deoxyinosine + Orthophosphate <=> Hypoxanthine + 2-Deoxy-D-ribose 1-phosphate (R02748, EC 2.4.2.1). Catalysed by purine-nucleoside phosphorylase: punA; purine-nucleoside phosphorylase: deoD2.
- dAMP <=> dADP. ATP + dAMP <=> ADP + dADP (R01547, EC 2.7.4.3). Catalysed by adenylate kinase: adk.
- dAMP => Deoxyadenosine. dAMP + H2O <=> Deoxyadenosine + Orthophosphate (R02088, EC 3.1.3.5). Catalysed by 5'-nucleotidase: SPy_0872.
- Deoxyadenosine <=> Adenine. Deoxyadenosine + Orthophosphate <=> Adenine + 2-Deoxy-D-ribose 1-phosphate (R02557, EC 2.4.2.1). Catalysed by purine-nucleoside phosphorylase: punA; purine-nucleoside phosphorylase: deoD2.

Name of this pathway: Nucleotide metabolism - Streptococcus pyogenes M1 GAS (serotype M1)
KEGG pathway spy01232
Class: Pathway map
